One subsystem of AGORA2 Salmonella enterica subsp enterica serovar Enteritidis str 18569, a genome-scale metabolic model of Salmonella enterica subsp enterica serovar Enteritidis str 18569, version 2.01: 12 reactions and 21 genes.

- L-alanine <-> D-alanine in the cytosol. Alanine Racemase (EC 5.1.1.1), encoded by 696867.3.3092.peg or 696867.3.4697.peg.
- 2 D-alanine + ATP -> ADP + D-Alanyl-D-alanine + proton + hydrogenphosphate in the cytosol. D-alanine--D-alanine ligase (EC 6.3.2.4), no gene assigned.
- D-alanine + Flavin adenine dinucleotide oxidized + Water -> Flavin adenine dinucleotide reduced + Ammonium + Pyruvate in the cytosol. D-Amino acid dehydrogenase (EC 1.4.99.1), encoded by SEE18569_RS12610.
- N-acetyl-L-aspartate(2-) + Water -> Acetate + L-aspartate in the cytosol. N-Acetyl-L-Aspartate Amidohydrolase (EC 3.5.1.15), encoded by WP_000106464.1 or SEE18569_RS09920.
- L-aspartate + ATP + L-citrulline -> AMP + N(omega)-(L-Arginino)succinate + proton + Diphosphate in the cytosol. Argininosuccinate Synthase (EC 6.3.4.5), encoded by 696867.3.1388_23.peg.
- N(omega)-(L-Arginino)succinate <-> L-arginine + Fumarate in the cytosol. Argininosuccinate Lyase (EC 4.3.2.1), encoded by 696867.3.2080_26.peg or 696867.3.739_25.peg.
- L-aspartate + ATP + L-glutamine + Water -> AMP + L-asparagine + L-glutamate + proton + Diphosphate in the cytosol. Asparagine Synthase (Glutamine-Hydrolysing) (EC 6.3.5.4), encoded by 696867.3.3246_11.peg.
- L-aspartate + ATP + Ammonium <-> ADP + L-asparagine + proton + hydrogenphosphate in the cytosol. L Aspartate ammonia ligase ADP forming, encoded by WP_000442833.1 or SEE18569_RS03475.
- L-asparagine + Water -> L-aspartate + Ammonium in the cytosol. L-Asparagine Amidohydrolase / Cyanoamino Acid Metabolism / Nitrogen Metabolism Ec:3.5.1.1 Ec:3.5.1.38, encoded by 696867.3.2882_15.peg or 696867.3.3318_15.peg or 696867.3.819_16.peg.
- L-aspartate + ATP + Ammonium -> AMP + L-asparagine + proton + Diphosphate in the cytosol. asparagine synthetase (EC 6.3.1.1), encoded by 696867.3.1508.peg.
- L-aspartate -> Fumarate + Ammonium in the cytosol. L-aspartase (EC 4.3.1.1), encoded by WP_000069440.1 or SEE18569_RS20340.
- 2-Oxoglutarate + L-aspartate <-> L-glutamate + Oxaloacetate in the cytosol. Aspartate Transaminase (EC 2.6.1.1), encoded by 696867.3.1551.peg or 696867.3.2034.peg or 696867.3.2099.peg or 696867.3.470.peg.

Genes: 696867.3.3092.peg, 696867.3.4697.peg, 696867.3.2080_26.peg, 696867.3.739_25.peg, 696867.3.1388_23.peg, 696867.3.3246_11.peg, 696867.3.1508.peg, WP_000442833.1, SEE18569_RS03475, WP_000069440.1, SEE18569_RS20340, 696867.3.1551.peg, 696867.3.2034.peg, 696867.3.2099.peg, 696867.3.470.peg, SEE18569_RS12610, WP_000106464.1, SEE18569_RS09920, 696867.3.2882_15.peg, 696867.3.3318_15.peg, 696867.3.819_16.peg

Subsystem: Alanine and aspartate metabolism